Cardiolipin Biosynthesis CL(22:5(7Z,10Z,13Z,16Z,19Z)/18:4(6Z,9Z,12Z,15Z)/18:1(9Z)/22:5(7Z,10Z,13Z,16Z,19Z)) (SMP0708898)

Organism: Rattus norvegicus
Category: Metabolite Pathway / Metabolic

Description:
Cardiolipin (CL) is an important component of the inner mitochondrial membrane where it constitutes about 20% of the total lipid composition. It is essential for the optimal function of numerous enzymes that are involved in mitochondrial energy metabolism (Wikipedia). Cardiolipin biosynthesis occurs mainly in the mitochondria, but there also exists an alternative synthesis route for CDP-diacylglycerol that takes place in the endoplasmic reticulum. This second route may supplement this pathway. All membrane-localized enzymes are coloured dark green in the image. First, dihydroxyacetone phosphate (or glycerone phosphate) from glycolysis is used by the cytosolic enzyme glycerol-3-phosphate dehydrogenase [NAD(+)] to synthesize sn-glycerol 3-phosphate. Second, the mitochondrial outer membrane enzyme glycerol-3-phosphate acyltransferase esterifies an acyl-group to the sn-1 position of sn-glycerol 3-phosphate to form 1-acyl-sn-glycerol 3-phosphate (lysophosphatidic acid or LPA). Third, the enzyme 1-acyl-sn-glycerol-3-phosphate acyltransferase converts LPA into phosphatidic acid (PA or 1,2-diacyl-sn-glycerol 3-phosphate) by esterifying an acyl-group to the sn-2 position of the glycerol backbone. PA is then transferred to the inner mitochondrial membrane to continue cardiolipin synthesis. Fourth, magnesium-dependent phosphatidate cytidylyltransferase catalyzes the conversion of PA into CDP-diacylglycerol. Fifth, CDP-diacylglycerol--glycerol-3-phosphate 3-phosphatidyltransferase synthesizes phosphatidylglycerophosphate (PGP). Sixth, phosphatidylglycerophosphatase and protein-tyrosine phosphatase dephosphorylates PGP to form phosphatidylglycerol (PG). Last, cardiolipin synthase catalyzes the synthesis of cardiolipin by transferring a phosphatidyl group from a second CDP-diacylglycerol to PG. It requires a divalent metal cation cofactor.

References:
PMID 15057822, PMID 22673903, PMID 15489334, PMID 15632090